Nucleotide salvage pathway in Staphylococcus aureus A9781
Subsystem of AGORA2 Staphylococcus aureus A9781, a genome-scale metabolic model of Staphylococcus aureus A9781, version 2.01. It holds 4 reactions and 4 genes.

1. Adenine Phosphoribosyltransferase (ADPT), EC 2.4.2.7, 2.4.2.8
   Adenine + 5-Phospho-alpha-D-ribose 1-diphosphate -> AMP + Diphosphate  (cytosol)
   Genes: SAOG_RS07420

2. Guanine Phosphoribosyltransferase (GUAPRT), EC 2.4.2.22, 2.4.2.7, 2.4.2.8
   Guanine + 5-Phospho-alpha-D-ribose 1-diphosphate -> GMP + Diphosphate  (cytosol)
   Genes: SAOG_RS0103710

3. Hypoxanthine Phosphoribosyltransferase (Hypoxanthine) (HXPRT), EC 2.4.2.8
   Hypoxanthine + 5-Phospho-alpha-D-ribose 1-diphosphate -> IMP + Diphosphate  (cytosol)
   Genes: SAOG_RS0103710

4. uracil phosphoribosyltransferase (UPPRT), EC 2.4.2.9
   5-Phospho-alpha-D-ribose 1-diphosphate + uracil -> Diphosphate + UMP  (cytosol)
   Genes: SAOG_RS17610 and (SAOG_RS08240 or SAOG_RS17610)

Genes: SAOG_RS07420, SAOG_RS0103710, SAOG_RS17610, SAOG_RS08240